One subsystem of S6_minglc_871_04-11-2021 (andreas-wagner-uzh/community-assembly-2022), a genome-scale metabolic model of an organism or community that the file does not name: 3 reactions.
The model file names no subsystems; reactions are grouped by the subsystem or pathway that their identifiers have in BiGG, VMH, KEGG or MetaCyc, so a group may be only a fragment of its pathway.

1. 5-methyltetrahydrofolate:NADP+ oxidoreductase
   NADPH + H+ + 5-10-Methylenetetrahydrofolate => NADP + 5mthf  (cytosol)

2. Trimethylsulfonium:tetrahydrofolate N-methyltransferase
   Tetrahydrofolate + Trimethylsulfonium <=> H+ + 5mthf + dms  (cytosol)

3. 5,6,7,8-Tetrahydrofolate:NAD+ oxidoreductase
   NADH + H+ + dhf => NAD + Tetrahydrofolate  (cytosol)

Subsystem: One carbon pool by folate